ModelinRefCondition_2mecdp (SystemsBioinformatics/cbmpy): Glycerophospholipid metabolism
Organism: an organism or community that the file does not name
24 reactions.
The model file names no subsystems; reactions are grouped by the subsystem or pathway that their identifiers have in BiGG, VMH, KEGG or MetaCyc, so a group may be only a fragment of its pathway.

reaction | equation | compartment | EC | gene rule | PMID
glycerol-3-phosphate acyltransferase (C16_1) | cis-hexadec-9-enoyl-[acyl-carrier protein] (n-C16_1) + Glycerol 3-phosphate → acyl carrier protein + 1-hexadec-9-enoyl-sn-glycerol 3-phosphate | cytosol | 2.3.1.15 | - | -
1-hexadec-7-enoyl-sn-glycerol 3-phosphate O-acyltransferase (n-C16_1) | cis-hexadec-9-enoyl-[acyl-carrier protein] (n-C16_1) + 1-hexadec-9-enoyl-sn-glycerol 3-phosphate → acyl carrier protein + 1,2-dihexadec-9-enoyl-sn-glycerol 3-phosphate | cytosol | 2.3.1.51 | - | -
Phosphatidate phosphatase (n-C16_1) | H2O + 1,2-dihexadec-9-enoyl-sn-glycerol 3-phosphate → Phosphate + 1,2-Diacyl-sn-glycerol (dihexadec-9-enoyl, n-C16_1) | cytosol | - | - | -
CDP-diacylglycerol synthetase (n-C16_1) | H+ + 1,2-dihexadec-9-enoyl-sn-glycerol 3-phosphate + CTP → Diphosphate + CDP-1,2-dihexadec-9-enoylglycerol | cytosol | 2.7.7.41 | - | -
Phosphatidylglycerol synthase (n-C16_1) | CDP-1,2-dihexadec-9-enoylglycerol + Glycerol 3-phosphate → H+ + CMP + Phosphatidylglycerophosphate (dihexadec-9-enoyl, n-C16_1) | cytosol | 2.7.8.5 | - | -
phosphatidylglycerol phosphate phosphatase (n-C16_1) | H2O + Phosphatidylglycerophosphate (dihexadec-9-enoyl, n-C16_1) → Phosphate + Phosphatidylglycerol (dihexadec-9-enoyl, n-C16_1) | cytosol | 3.1.3.27 | - | -
glycerol-3-phosphate acyltransferase (C16_0) | Palmitoyl-ACP (n-C16_0ACP) + Glycerol 3-phosphate → acyl carrier protein + 1-hexadecanoyl-sn-glycerol 3-phosphate | cytosol | 2.3.1.15 | - | -
1-hexadecanoyl-sn-glycerol 3-phosphate O-acyltransferase (n-C16_0) | Palmitoyl-ACP (n-C16_0ACP) + 1-hexadecanoyl-sn-glycerol 3-phosphate → acyl carrier protein + 1,2-dihexadecanoyl-sn-glycerol 3-phosphate | cytosol | 2.3.1.51 | - | -
CDP-diacylglycerol synthetase (n-C16_0) | H+ + 1,2-dihexadecanoyl-sn-glycerol 3-phosphate + CTP → Diphosphate + CDP-1,2-dihexadecanoylglycerol | cytosol | 2.7.7.41 | - | -
Phosphatidylglycerol synthase (n-C16_0) | CDP-1,2-dihexadecanoylglycerol + Glycerol 3-phosphate → H+ + CMP + Phosphatidylglycerophosphate (dihexadecanoyl, n-C16_0) | cytosol | 2.7.8.5 | - | -
phosphatidylglycerol phosphate phosphatase (n-C16_0) | H2O + Phosphatidylglycerophosphate (dihexadecanoyl, n-C16_0) → Phosphate + Phosphatidylglycerol (dihexadecanoyl, n-C16_0) | cytosol | 3.1.3.27 | - | -
Phosphatidate phosphatase (n-C16_0) | H2O + 1,2-dihexadecanoyl-sn-glycerol 3-phosphate → Phosphate + 1,2-Diacyl-sn-glycerol (dihexadecanoyl, n-C16_0) | cytosol | 3.1.3.4 | - | -
glycerol-3-phosphate acyltransferase (C18_1) | cis-octadec-11-enoyl-[acyl-carrier protein] (n-C18_1) + Glycerol 3-phosphate → acyl carrier protein + 1-octadec-11-enoyl-sn-glycerol 3-phosphate | cytosol | 2.3.1.15 | - | -
1-octadec-7-enoyl-sn-glycerol 3-phosphate O-acyltransferase (n-C18_1) | 1-octadec-11-enoyl-sn-glycerol 3-phosphate + cis-octadec-11-enoyl-[acyl-carrier protein] (n-C18_1) → acyl carrier protein + 1,2-dioctadec-11-enoyl-sn-glycerol 3-phosphate | cytosol | 2.3.1.51 | - | -
CDP-diacylglycerol synthetase (n-C18_1) | H+ + 1,2-dioctadec-11-enoyl-sn-glycerol 3-phosphate + CTP → Diphosphate + CDP-1,2-dioctadec-11-enoylglycerol | cytosol | 2.7.7.41 | - | -
Phosphatidylglycerol synthase (n-C18_1) | CDP-1,2-dioctadec-11-enoylglycerol + Glycerol 3-phosphate → H+ + CMP + Phosphatidylglycerophosphate (dioctadec-11-enoyl, n-C18_1) | cytosol | 2.7.8.5 | - | -
phosphatidylglycerol phosphate phosphatase (n-C18_1) | H2O + Phosphatidylglycerophosphate (dioctadec-11-enoyl, n-C18_1) → Phosphate + Phosphatidylglycerol (dioctadec-enoyl, n-C18_1) | cytosol | 3.1.3.27 | - | -
Phosphatidate phosphatase (n-C18_1) | H2O + 1,2-dioctadec-11-enoyl-sn-glycerol 3-phosphate → Phosphate + 1,2-Diacyl-sn-glycerol (dioctadec-11-enoyl, n-C18_1) | cytosol | - | - | -
glycerol-3-phosphate acyltransferase (C18_0) | Octadecanoyl-ACP (n-C18_0ACP) + Glycerol 3-phosphate → acyl carrier protein + 1-octadecanoyl-sn-glycerol 3-phosphate | cytosol | 2.3.1.15 | - | -
1-octadecanoyl-sn-glycerol 3-phosphate O-acyltransferase (n-C18_0) | 1-octadecanoyl-sn-glycerol 3-phosphate + Octadecanoyl-ACP (n-C18_0ACP) → acyl carrier protein + 1,2-dioctadecanoyl-sn-glycerol 3-phosphate | cytosol | 2.3.1.51 | - | -
Phosphatidate phosphatase (n-C18_0) | H2O + 1,2-dioctadecanoyl-sn-glycerol 3-phosphate → Phosphate + 1,2-Diacyl-sn-glycerol (dioctadecanoyl, n-C18_0) | cytosol | - | - | -
CDP-diacylglycerol synthetase (n-C18_0) | H+ + 1,2-dioctadecanoyl-sn-glycerol 3-phosphate + CTP → Diphosphate + CDP-1,2-dioctadecanoylglycerol | cytosol | 2.7.7.41 | - | -
Phosphatidylglycerol synthase (n-C18_0) | CDP-1,2-dioctadecanoylglycerol + Glycerol 3-phosphate → H+ + CMP + Phosphatidylglycerophosphate (dioctadecanoyl, n-C18_0) | cytosol | 2.7.8.5 | - | -
phosphatidylglycerol phosphate phosphatase (n-C18_0) | H2O + Phosphatidylglycerophosphate (dioctadecanoyl, n-C18_0) → Phosphate + Phosphatidylglycerol (dioctadecanoyl, n-C18_0) | cytosol | 3.1.3.27 | - | -